333849.47 (emmamglass/PATHGENN): Sphingolipid metabolism
Organism: Enterococcus faecium DO
3 reactions and 8 genes.
The model file names no subsystems; reactions are grouped by the subsystem or pathway that their identifiers have in BiGG, VMH, KEGG or MetaCyc, so a group may be only a fragment of its pathway.
Gene identifiers with a prefix, such as efc:EFAU004_01585, appear to be sequence matches in KEGG and can belong to other species.

reaction | equation | compartment | EC | gene rule | PMID
rxn33707_c: Digalactosylceramide galactohydrolase | Digalactosylceramide + H2O <=> beta D-Galactose + Cerebroside | cytosol | 3.2.1.22 | efc:EFAU004_01585 | -
rxn06798_c: Sulfatide sulfohydrolase | Sulfatide + H2O <=> Sulfate + H+ + Cerebroside | cytosol | 3.1.6.1, 3.1.6.8 | vir:X953_15095 or efu:HMPREF0351_12962 | -
rxn15402_c: R06099 | LacCer + H2O <=> Glucocerebroside + alpha-D-Galactose | cytosol | 3.2.1.23 | fmg:HYN48_03960 or efu:HMPREF0351_12989 or efau:EFAU085_01667 or pmw:B2K_29645 or efc:EFAU004_01583 | -

Genes: efc:EFAU004_01585, fmg:HYN48_03960, efu:HMPREF0351_12989, efau:EFAU085_01667, pmw:B2K_29645, efc:EFAU004_01583, vir:X953_15095, efu:HMPREF0351_12962